AGORA2 Escherichia coli O104 H4 str GOS1: Citric acid cycle
Organism: Escherichia coli O104 H4 str GOS1
26 reactions and 38 genes.

1. aconitase (half-reaction A, Citrate hydro-lyase), EC 4.2.1.3
   Citrate <-> cis-Aconitate + H2O  (cytosol)
   Genes: IQ3_RS0105685 or (IQ3_RS0115560 and IQ3_RS0115560)

2. aconitase (half-reaction B, Isocitrate hydro-lyase), EC 4.2.1.3
   cis-Aconitate + H2O <-> Isocitrate  (cytosol)
   Genes: IQ3_RS0105685 or (IQ3_RS0115560 and IQ3_RS0115560)

3. isocitrate dehydrogenase NAD irreversible
   Isocitrate + NAD+ -> 2-Oxoglutarate + CO2 + NADH  (cytosol)

4. 2-oxoglutarate dehydrogenase, EC 1.2.4.2
   2-Oxoglutarate + H+ + Thiamine diphosphate -> 3-Carboxy-1-hydroxypropyl-ThPP + CO2  (cytosol)
   Genes: 1038927.4.1115_13.peg or 1038927.4.291_11.peg or 1038927.4.292_12.peg

5. 3-Carboxy-1-hydroxypropyl-ThPP:lipoamide, EC 1.2.4.2
   3-Carboxy-1-hydroxypropyl-ThPP + lipoamide <-> S-Succinyldihydrolipoamide + Thiamine diphosphate  (cytosol)
   Genes: 1038927.4.1115_13.peg or 1038927.4.291_11.peg or 1038927.4.292_12.peg

6. Isocitrate Dehydrogenase (NADP), EC 1.1.1.42
   Isocitrate + NADP+ -> 2-Oxoglutarate + CO2 + NADPH  (cytosol)
   Genes: 1038927.4.3301_7.peg

7. Isocitrate lyase, EC 4.1.3.1
   Isocitrate -> glyoxylate + Succinate  (cytosol)
   Genes: 1038927.4.4663_41.peg

8. succinate dehydrogenase
   FAD + Succinate -> FADH2 + Fumarate  (cytosol)

9. fumarate reductase, EC 1.3.99.1
   Fumarate + Menaquinol 8 -> Menaquinone 8 + Succinate  (cytosol)
   Genes: 1038927.4.4462_24.peg or 1038927.4.4463_26.peg

10. Malate dehydrogenase (menaquinone 8 as acceptor), EC 1.1.5.4
   L-malate + Menaquinone 8 -> Menaquinol 8 + Oxaloacetate  (cytosol)
   Genes: 1038927.4.1586_40.peg

11. Malate Dehydrogenase, EC 1.1.1.299, 1.1.1.37
   L-malate + NAD+ <-> H+ + NADH + Oxaloacetate  (cytosol)
   Genes: 1038927.4.4024_38.peg or 1038927.4.892_38.peg

12. ITP oxaloacetate carboxy lyase adding ITP phosphoenolpyruvate forming, irreversible
   ITP(3-) + Oxaloacetate -> CO2 + IDP(3-) + Phosphoenolpyruvate  (cytosol)
   Genes: IQ3_RS0100690 or WP_000050117.1

13. Oxaloacetate synthase, reversible, EC 2.3.3.1, 2.3.3.3, 4.1.3.7
   Citrate + CoA + H+ <-> Acetyl-CoA + H2O + Oxaloacetate  (cytosol)
   Genes: 1038927.4.285.peg

14. phosphoenolpyruvate carboxykinase, EC 4.1.1.49
   ATP + Oxaloacetate -> ADP + CO2 + Phosphoenolpyruvate  (cytosol)
   Genes: IQ3_RS0121350

15. succinate dehydrogenase (irreversible) (menaquinone8)
   Menaquinone 8 + Succinate -> Fumarate + Menaquinol 8  (cytosol)
   Genes: 1038927.4.287_29.peg or 1038927.4.288_33.peg

16. fumarate reductase, EC 1.3.99.1
   2-Demethylmenaquinol 8 + Fumarate -> 2-Demethylmenaquinone 8 + Succinate  (cytosol)
   Genes: 1038927.4.4462_24.peg or 1038927.4.4463_26.peg

17. succinate dehydrogenase (irreversible), EC 1.3.5.2
   Ubiquinone-8 + Succinate -> Fumarate + Ubiquinol-8  (cytosol)
   Genes: 1038927.4.287_29.peg or 1038927.4.288_33.peg

18. fumarate reductase, EC 1.3.99.1
   Fumarate + Ubiquinol-8 -> Ubiquinone-8 + Succinate  (cytosol)

19. succinyl-CoA synthetase (ADP-forming), EC 6.2.1.5
   ATP + CoA + Succinate <-> ADP + phosphate + Succinyl-CoA  (cytosol)
   Genes: 1038927.4.293_21.peg or 1038927.4.294_20.peg

20. succinyl-CoA:enzyme N6-(dihydrolipoyl)lysine S-succinyltransferase, irreversible
   dihydrolipoamide + Succinyl-CoA -> S-Succinyldihydrolipoamide + CoA  (cytosol)
   Genes: 1038927.4.1115_13.peg or 1038927.4.291_11.peg or 1038927.4.292_12.peg

21. Fumarase, EC 4.2.1.2
   Fumarate + H2O <-> L-malate  (cytosol)
   Genes: 1038927.4.1936_36.peg or 1038927.4.1937_34.peg or 1038927.4.4477_36.peg or 1038927.4.4779_34.peg

22. (S)-Malate:FAD oxidoreductase, irreversible
   FAD + L-malate -> FADH2 + Oxaloacetate  (cytosol)
   Genes: IQ3_RS0108000 or WP_000758086.1

23. Malate dehydrogenase (ubiquinone 8 as acceptor), EC 1.1.5.4
   L-malate + Ubiquinone-8 -> Oxaloacetate + Ubiquinol-8  (cytosol)
   Genes: 1038927.4.1586_40.peg

24. malic enzyme (NAD), EC 1.1.1.38
   L-malate + NAD+ -> CO2 + NADH + Pyruvate  (cytosol)
   Genes: WP_000433475.1 or IQ3_RS0105960

25. Citrate Lyase, EC 4.1.3.6
   Citrate -> Acetate + Oxaloacetate  (cytosol)
   Genes: IQ3_RS0119360 or IQ3_RS0119355 or IQ3_RS0119365

26. succinate dehyrdogenase, EC 1.3.99.1
   FADH2 + Ubiquinone-8 <-> FAD + Ubiquinol-8  (cytosol)
   Genes: ((IQ3_RS0122340 or IQ3_RS0101435 or WP_000775540.1) and (IQ3_RS0101440 or IQ3_RS0122345)) or IQ3_RS0101425 or IQ3_RS0101430

Genes: 1038927.4.1115_13.peg, 1038927.4.291_11.peg, 1038927.4.292_12.peg, IQ3_RS0105685, IQ3_RS0115560, IQ3_RS0119360, IQ3_RS0119355, IQ3_RS0119365, 1038927.4.4462_24.peg, 1038927.4.4463_26.peg, 1038927.4.1936_36.peg, 1038927.4.1937_34.peg, 1038927.4.4477_36.peg, 1038927.4.4779_34.peg, 1038927.4.3301_7.peg, 1038927.4.4663_41.peg, IQ3_RS0108000, WP_000758086.1, 1038927.4.4024_38.peg, 1038927.4.892_38.peg, 1038927.4.1586_40.peg, WP_000433475.1, IQ3_RS0105960, IQ3_RS0100690, WP_000050117.1, 1038927.4.285.peg, IQ3_RS0121350, IQ3_RS0122340, IQ3_RS0101435, WP_000775540.1, IQ3_RS0101440, IQ3_RS0122345, IQ3_RS0101425, IQ3_RS0101430, 1038927.4.287_29.peg, 1038927.4.288_33.peg, 1038927.4.293_21.peg, 1038927.4.294_20.peg